AGORA2 Brevibacillus agri 5 2: Transport, extracellular (part 1 of 2)
Organism: Brevibacillus agri 5 2
189 reactions and 240 genes.

- 1,2-Diacyl-sn-glycerol (dioctadecanoyl, n-C18:0) [extracellular space] → 1,2-Diacyl-sn-glycerol (dioctadecanoyl, n-C18:0) [cytosol]. 1,2 diacylglycerol transport (extracellular to cytoplasm, n-C18:0), no gene assigned.
- meso-2,6-Diaminoheptanedioate [extracellular space] + H+ [extracellular space] ⇌ meso-2,6-Diaminoheptanedioate [cytosol] + H+ [cytosol]. meso-2,6-Diaminoheptanedioate transport via proton symport, reversible, no gene assigned.
- 2-Hydroxyphenylacetate [extracellular space] + H+ [extracellular space] ⇌ 2-Hydroxyphenylacetate [cytosol] + H+ [cytosol]. 2-Hydroxyphenylacetate transport in via proton symport reversible, no gene assigned.
- 3-methyl-2-oxopentanoate [extracellular space] + H+ [extracellular space] ⇌ 3-methyl-2-oxopentanoate [cytosol] + H+ [cytosol]. 3-Methyl-2-oxopentanoate transport via proton symport reversible, no gene assigned.
- 4-Aminobenzoate [extracellular space] + H+ [extracellular space] → 4-Aminobenzoate [cytosol] + H+ [cytosol]. 4-aminobenzoic acid transport via proton symport, no gene assigned.
- 4-hydroxybenzoate [extracellular space] + H+ [extracellular space] ⇌ 4-hydroxybenzoate [cytosol] + H+ [cytosol]. 4-Hydroxybenzoate transport via proton symport, no gene assigned. MetaNetX MNXR5264.
- Acetaldehyde [extracellular space] ⇌ Acetaldehyde [cytosol]. Acetaldehyde Reversible Transport, no gene assigned. MetaNetX MNXR95212.
- N-acetyl-D-glucosamine [extracellular space] + H+ [extracellular space] → N-acetyl-D-glucosamine [cytosol] + H+ [cytosol]. N-acetylglucosamine transport via proton symport irreversible, no gene assigned.
- N-acetyl-D-glucosamine [extracellular space] + Phosphoenolpyruvate [cytosol] → N-acetyl-D-glucosamine 6-phosphate(2-) [cytosol] + Pyruvate [cytosol]. N-Acetyl-D-glucosamine transport via PEP:Pyr PTS (EC 2.7.1.69), encoded by g.240096.CDS.5278 and g.240096.CDS.5278 and (g.240096.CDS.1635 or g.240096.CDS.5433) and unknown gene. MetaNetX MNXR81468.
- Adenosine [extracellular space] + H+ [extracellular space] ⇌ Adenosine [cytosol] + H+ [cytosol]. Adenosine Transport Cnt3, encoded by g.240096.CDS.4675. MetaNetX MNXR491.
- Adenosylcobalamin [extracellular space] + ATP [cytosol] + H2O [cytosol] → Adenosylcobalamin [cytosol] + ADP [cytosol] + H+ [cytosol] + phosphate [cytosol]. Adenosylcobalamin transport via ABC system, encoded by (g.240096.CDS.3650 or g.240096.CDS.989) and (g.240096.CDS.4715 or g.240096.CDS.1420) and (g.240096.CDS.3039 or g.240096.CDS.1352 or g.240096.CDS.2850). MetaNetX MNXR79875.
- 2-Oxoglutarate [extracellular space] + H+ [extracellular space] ⇌ 2-Oxoglutarate [cytosol] + H+ [cytosol]. 2-oxoglutarate reversible transport via symport, no gene assigned. MetaNetX MNXR599.
- L-alanyl-L-aspartate [extracellular space] + ATP [cytosol] + H2O [cytosol] → ADP [cytosol] + L-alanyl-L-aspartate [cytosol] + H+ [cytosol] + phosphate [cytosol]. L-alanyl-L-aspartate transport via ABC system, encoded by (g.240096.CDS.5177 or g.240096.CDS.4144 or g.240096.CDS.4087 or g.240096.CDS.2532 or g.240096.CDS.4810 or g.240096.CDS.4159 or g.240096.CDS.4906 or g.240096.CDS.1862 or g.240096.CDS.914 or g.240096.CDS.114 or g.240096.CDS.1971 or g.240096.CDS.4696 or g.240096.CDS.3394 or g.240096.CDS.3 or g.240096.CDS.5231 or g.240096.CDS.4379 or g.240096.CDS.477) or (g.240096.CDS.803 or g.240096.CDS.4888 or g.240096.CDS.1588 or g.240096.CDS.3925 or g.240096.CDS.806 or g.240096.CDS.4169 or g.240096.CDS.3935) or g.240096.CDS.1140 or (g.240096.CDS.1448 or g.240096.CDS.5345 or g.240096.CDS.5144 or g.240096.CDS.2500 or g.240096.CDS.2418 or g.240096.CDS.1503 or g.240096.CDS.1060 or g.240096.CDS.5372) or (g.240096.CDS.222 or g.240096.CDS.4449 or g.240096.CDS.2661 or g.240096.CDS.1723 or g.240096.CDS.2063 or g.240096.CDS.1329 or g.240096.CDS.4948 or g.240096.CDS.4246 or g.240096.CDS.2585 or g.240096.CDS.4190 or g.240096.CDS.4793 or g.240096.CDS.1825 or g.240096.CDS.1900 or g.240096.CDS.3471 or g.240096.CDS.4359 or g.240096.CDS.2078 or g.240096.CDS.4236 or g.240096.CDS.317 or g.240096.CDS.2257 or g.240096.CDS.4088 or g.240096.CDS.2047 or g.240096.CDS.2576 or g.240096.CDS.4853 or g.240096.CDS.2733 or g.240096.CDS.1605 or g.240096.CDS.1441 or g.240096.CDS.985 or g.240096.CDS.5268 or g.240096.CDS.488). MetaNetX MNXR66728.
- L-alanyl-L-glutamine [extracellular space] + ATP [cytosol] + H2O [cytosol] → ADP [cytosol] + L-alanyl-L-glutamine [cytosol] + H+ [cytosol] + phosphate [cytosol]. L-alanyl-L-glutamine transport via ABC system, encoded by (g.240096.CDS.477 or g.240096.CDS.4379 or g.240096.CDS.5231 or g.240096.CDS.3 or g.240096.CDS.3394 or g.240096.CDS.4696 or g.240096.CDS.1971 or g.240096.CDS.114 or g.240096.CDS.914 or g.240096.CDS.4906 or g.240096.CDS.1862 or g.240096.CDS.4810 or g.240096.CDS.4159 or g.240096.CDS.2532 or g.240096.CDS.4087 or g.240096.CDS.4144 or g.240096.CDS.5177) or (g.240096.CDS.3935 or g.240096.CDS.806 or g.240096.CDS.4169 or g.240096.CDS.3925 or g.240096.CDS.4888 or g.240096.CDS.1588 or g.240096.CDS.803) or g.240096.CDS.1140 or (g.240096.CDS.5345 or g.240096.CDS.5144 or g.240096.CDS.1448 or g.240096.CDS.2500 or g.240096.CDS.2418 or g.240096.CDS.1503 or g.240096.CDS.1060 or g.240096.CDS.5372) or (g.240096.CDS.222 or g.240096.CDS.4449 or g.240096.CDS.2661 or g.240096.CDS.1723 or g.240096.CDS.2063 or g.240096.CDS.1329 or g.240096.CDS.4948 or g.240096.CDS.4246 or g.240096.CDS.4190 or g.240096.CDS.2585 or g.240096.CDS.1825 or g.240096.CDS.4793 or g.240096.CDS.1900 or g.240096.CDS.3471 or g.240096.CDS.4359 or g.240096.CDS.2078 or g.240096.CDS.4236 or g.240096.CDS.317 or g.240096.CDS.2576 or g.240096.CDS.2257 or g.240096.CDS.4088 or g.240096.CDS.2047 or g.240096.CDS.1605 or g.240096.CDS.2733 or g.240096.CDS.4853 or g.240096.CDS.1441 or g.240096.CDS.985 or g.240096.CDS.5268 or g.240096.CDS.488). MetaNetX MNXR66733.
- L-alanyl-L-glutamate [extracellular space] + ATP [cytosol] + H2O [cytosol] → ADP [cytosol] + L-alanyl-L-glutamate [cytosol] + H+ [cytosol] + phosphate [cytosol]. L-alanyl-L-glutamate transport via ABC system, encoded by (g.240096.CDS.4087 or g.240096.CDS.2532 or g.240096.CDS.1862 or g.240096.CDS.4906 or g.240096.CDS.4810 or g.240096.CDS.4159 or g.240096.CDS.114 or g.240096.CDS.914 or g.240096.CDS.5177 or g.240096.CDS.4144 or g.240096.CDS.5231 or g.240096.CDS.4379 or g.240096.CDS.477 or g.240096.CDS.1971 or g.240096.CDS.3394 or g.240096.CDS.4696 or g.240096.CDS.3) or (g.240096.CDS.3935 or g.240096.CDS.3925 or g.240096.CDS.806 or g.240096.CDS.4169 or g.240096.CDS.1588 or g.240096.CDS.4888 or g.240096.CDS.803) or g.240096.CDS.1140 or (g.240096.CDS.1060 or g.240096.CDS.5372 or g.240096.CDS.2418 or g.240096.CDS.1503 or g.240096.CDS.1448 or g.240096.CDS.5144 or g.240096.CDS.5345 or g.240096.CDS.2500) or (g.240096.CDS.488 or g.240096.CDS.5268 or g.240096.CDS.985 or g.240096.CDS.1441 or g.240096.CDS.4853 or g.240096.CDS.1605 or g.240096.CDS.2733 or g.240096.CDS.2257 or g.240096.CDS.4088 or g.240096.CDS.2047 or g.240096.CDS.2576 or g.240096.CDS.317 or g.240096.CDS.4236 or g.240096.CDS.4359 or g.240096.CDS.2078 or g.240096.CDS.1900 or g.240096.CDS.3471 or g.240096.CDS.1825 or g.240096.CDS.4793 or g.240096.CDS.2585 or g.240096.CDS.4190 or g.240096.CDS.4246 or g.240096.CDS.4948 or g.240096.CDS.1329 or g.240096.CDS.2063 or g.240096.CDS.1723 or g.240096.CDS.4449 or g.240096.CDS.2661 or g.240096.CDS.222). MetaNetX MNXR27782.
- L-alanylglycine [extracellular space] + ATP [cytosol] + H2O [cytosol] → ADP [cytosol] + L-alanylglycine [cytosol] + H+ [cytosol] + phosphate [cytosol]. L-alanylglycine transport via ABC system, encoded by (g.240096.CDS.5177 or g.240096.CDS.4144 or g.240096.CDS.4087 or g.240096.CDS.2532 or g.240096.CDS.4906 or g.240096.CDS.1862 or g.240096.CDS.4159 or g.240096.CDS.4810 or g.240096.CDS.114 or g.240096.CDS.914 or g.240096.CDS.1971 or g.240096.CDS.3394 or g.240096.CDS.4696 or g.240096.CDS.3 or g.240096.CDS.5231 or g.240096.CDS.4379 or g.240096.CDS.477) or (g.240096.CDS.806 or g.240096.CDS.4169 or g.240096.CDS.3925 or g.240096.CDS.3935 or g.240096.CDS.803 or g.240096.CDS.1588 or g.240096.CDS.4888) or g.240096.CDS.1140 or (g.240096.CDS.1060 or g.240096.CDS.5372 or g.240096.CDS.1503 or g.240096.CDS.2418 or g.240096.CDS.5345 or g.240096.CDS.1448 or g.240096.CDS.5144 or g.240096.CDS.2500) or (g.240096.CDS.1723 or g.240096.CDS.4449 or g.240096.CDS.2661 or g.240096.CDS.222 or g.240096.CDS.2585 or g.240096.CDS.4190 or g.240096.CDS.4246 or g.240096.CDS.4948 or g.240096.CDS.1329 or g.240096.CDS.2063 or g.240096.CDS.317 or g.240096.CDS.4236 or g.240096.CDS.4359 or g.240096.CDS.2078 or g.240096.CDS.1900 or g.240096.CDS.3471 or g.240096.CDS.1825 or g.240096.CDS.4793 or g.240096.CDS.488 or g.240096.CDS.5268 or g.240096.CDS.985 or g.240096.CDS.1441 or g.240096.CDS.1605 or g.240096.CDS.2733 or g.240096.CDS.4853 or g.240096.CDS.2576 or g.240096.CDS.2257 or g.240096.CDS.4088 or g.240096.CDS.2047). MetaNetX MNXR66734.
- L-alanyl-L-histidine [extracellular space] + ATP [cytosol] + H2O [cytosol] → ADP [cytosol] + L-alanyl-L-histidine [cytosol] + H+ [cytosol] + phosphate [cytosol]. L-alanyl-L-histidine transport via ABC system, encoded by (g.240096.CDS.114 or g.240096.CDS.914 or g.240096.CDS.1862 or g.240096.CDS.4906 or g.240096.CDS.4810 or g.240096.CDS.4159 or g.240096.CDS.2532 or g.240096.CDS.4087 or g.240096.CDS.4144 or g.240096.CDS.5177 or g.240096.CDS.477 or g.240096.CDS.4379 or g.240096.CDS.5231 or g.240096.CDS.3 or g.240096.CDS.3394 or g.240096.CDS.4696 or g.240096.CDS.1971) or (g.240096.CDS.4888 or g.240096.CDS.1588 or g.240096.CDS.803 or g.240096.CDS.3935 or g.240096.CDS.3925 or g.240096.CDS.806 or g.240096.CDS.4169) or g.240096.CDS.1140 or (g.240096.CDS.1060 or g.240096.CDS.5372 or g.240096.CDS.1503 or g.240096.CDS.2418 or g.240096.CDS.5345 or g.240096.CDS.1448 or g.240096.CDS.5144 or g.240096.CDS.2500) or (g.240096.CDS.1605 or g.240096.CDS.4853 or g.240096.CDS.2733 or g.240096.CDS.2257 or g.240096.CDS.4088 or g.240096.CDS.2576 or g.240096.CDS.2047 or g.240096.CDS.1441 or g.240096.CDS.5268 or g.240096.CDS.985 or g.240096.CDS.488 or g.240096.CDS.1825 or g.240096.CDS.4793 or g.240096.CDS.1900 or g.240096.CDS.3471 or g.240096.CDS.4236 or g.240096.CDS.2078 or g.240096.CDS.4359 or g.240096.CDS.317 or g.240096.CDS.1329 or g.240096.CDS.2063 or g.240096.CDS.4246 or g.240096.CDS.4948 or g.240096.CDS.2585 or g.240096.CDS.4190 or g.240096.CDS.222 or g.240096.CDS.1723 or g.240096.CDS.4449 or g.240096.CDS.2661). MetaNetX MNXR66735.
- L-alanyl-L-leucine [extracellular space] + ATP [cytosol] + H2O [cytosol] → ADP [cytosol] + L-alanyl-L-leucine [cytosol] + H+ [cytosol] + phosphate [cytosol]. L-alanyl-L-leucine transport via ABC system, encoded by (g.240096.CDS.477 or g.240096.CDS.4379 or g.240096.CDS.5231 or g.240096.CDS.3 or g.240096.CDS.3394 or g.240096.CDS.4696 or g.240096.CDS.1971 or g.240096.CDS.114 or g.240096.CDS.914 or g.240096.CDS.4906 or g.240096.CDS.1862 or g.240096.CDS.4810 or g.240096.CDS.4159 or g.240096.CDS.2532 or g.240096.CDS.4087 or g.240096.CDS.4144 or g.240096.CDS.5177) or (g.240096.CDS.1588 or g.240096.CDS.4888 or g.240096.CDS.803 or g.240096.CDS.3935 or g.240096.CDS.4169 or g.240096.CDS.806 or g.240096.CDS.3925) or g.240096.CDS.1140 or (g.240096.CDS.2500 or g.240096.CDS.5345 or g.240096.CDS.5144 or g.240096.CDS.1448 or g.240096.CDS.1060 or g.240096.CDS.5372 or g.240096.CDS.2418 or g.240096.CDS.1503) or (g.240096.CDS.1329 or g.240096.CDS.2063 or g.240096.CDS.2585 or g.240096.CDS.4190 or g.240096.CDS.4246 or g.240096.CDS.4948 or g.240096.CDS.222 or g.240096.CDS.1723 or g.240096.CDS.4449 or g.240096.CDS.2661 or g.240096.CDS.1441 or g.240096.CDS.4853 or g.240096.CDS.2733 or g.240096.CDS.1605 or g.240096.CDS.2257 or g.240096.CDS.2047 or g.240096.CDS.4088 or g.240096.CDS.2576 or g.240096.CDS.488 or g.240096.CDS.5268 or g.240096.CDS.985 or g.240096.CDS.1900 or g.240096.CDS.3471 or g.240096.CDS.1825 or g.240096.CDS.4793 or g.240096.CDS.317 or g.240096.CDS.4236 or g.240096.CDS.4359 or g.240096.CDS.2078). MetaNetX MNXR66736.
- L-alanyl-L-threonine [extracellular space] + ATP [cytosol] + H2O [cytosol] → ADP [cytosol] + L-alanyl-L-threonine [cytosol] + H+ [cytosol] + phosphate [cytosol]. L-alanyl-L-threonine transport via ABC system, encoded by (g.240096.CDS.3 or g.240096.CDS.1971 or g.240096.CDS.4696 or g.240096.CDS.3394 or g.240096.CDS.477 or g.240096.CDS.5231 or g.240096.CDS.4379 or g.240096.CDS.4144 or g.240096.CDS.5177 or g.240096.CDS.4810 or g.240096.CDS.4159 or g.240096.CDS.4906 or g.240096.CDS.1862 or g.240096.CDS.914 or g.240096.CDS.114 or g.240096.CDS.4087 or g.240096.CDS.2532) or (g.240096.CDS.803 or g.240096.CDS.1588 or g.240096.CDS.4888 or g.240096.CDS.806 or g.240096.CDS.4169 or g.240096.CDS.3925 or g.240096.CDS.3935) or g.240096.CDS.1140 or (g.240096.CDS.2500 or g.240096.CDS.1448 or g.240096.CDS.5345 or g.240096.CDS.5144 or g.240096.CDS.1503 or g.240096.CDS.2418 or g.240096.CDS.1060 or g.240096.CDS.5372) or (g.240096.CDS.3471 or g.240096.CDS.1900 or g.240096.CDS.4793 or g.240096.CDS.1825 or g.240096.CDS.317 or g.240096.CDS.2078 or g.240096.CDS.4359 or g.240096.CDS.4236 or g.240096.CDS.1441 or g.240096.CDS.4088 or g.240096.CDS.2257 or g.240096.CDS.2047 or g.240096.CDS.2576 or g.240096.CDS.2733 or g.240096.CDS.1605 or g.240096.CDS.4853 or g.240096.CDS.488 or g.240096.CDS.985 or g.240096.CDS.5268 or g.240096.CDS.222 or g.240096.CDS.4449 or g.240096.CDS.2661 or g.240096.CDS.1723 or g.240096.CDS.2063 or g.240096.CDS.1329 or g.240096.CDS.4190 or g.240096.CDS.2585 or g.240096.CDS.4948 or g.240096.CDS.4246). MetaNetX MNXR79909.
- L-alanine [extracellular space] + H+ [extracellular space] ⇌ L-alanine [cytosol] + H+ [cytosol]. L-Alanine Reversible Transport via Proton Symport, no gene assigned. MetaNetX MNXR95704.
- Arbutin [extracellular space] + Phosphoenolpyruvate [cytosol] → Arbutin 6-phosphate [cytosol] + Pyruvate [cytosol]. arbutin transport via PEP:Pyr PTS, encoded by unknown genes and (g.240096.CDS.1635 or g.240096.CDS.5433) and unknown genes. MetaNetX MNXR27756.
- L-arabinose [extracellular space] + ATP [cytosol] + H2O [cytosol] → ADP [cytosol] + L-arabinose [cytosol] + H+ [cytosol] + phosphate [cytosol]. L-arabinose transport via ABC system (EC 3.6.3.17), encoded by g.240096.CDS.4933. MetaNetX MNXR774.
- L-arginine [extracellular space] + H+ [extracellular space] → L-arginine [cytosol] + H+ [cytosol]. L arginine transport in via proton symport, encoded by g.240096.CDS.490 or g.240096.CDS.5412. MetaNetX MNXR786.
- L-arginine [extracellular space] + Ornithine [cytosol] ⇌ L-arginine [cytosol] + Ornithine [extracellular space]. Y+Lat2 Utilized Transport, encoded by g.240096.CDS.258 or g.240096.CDS.2239 or g.240096.CDS.70 or g.240096.CDS.2229. MetaNetX MNXR30738.
- Arsenobetaine [extracellular space] + ATP [cytosol] + H2O [cytosol] → ADP [cytosol] + Arsenobetaine [cytosol] + H+ [cytosol] + phosphate [cytosol]. arsenobetaine transport in via ABC system, encoded by g.240096.CDS.1783 and g.240096.CDS.1613 and g.240096.CDS.1713. MetaNetX MNXR79898.
- arsenite [extracellular space] ⇌ arsenite [cytosol]. arsenite transport via diffusion, encoded by g.240096.CDS.2630. MetaNetX MNXR854.
- arsenate [extracellular space] ⇌ arsenate [cytosol]. Arsenate transport via permease, encoded by g.240096.CDS.2630. MetaNetX MNXR66725.
- L-aspartate [extracellular space] + 2 H+ [extracellular space] ⇌ L-aspartate [cytosol] + 2 H+ [cytosol]. Aspartate transport via proton symport (2 H), encoded by g.240096.CDS.4638. MetaNetX MNXR874.
- (R)-3-hydroxybutyrate [extracellular space] ⇌ (R)-3-hydroxybutyrate [cytosol]. Transport of (R)-3-hydroxybutanoate [extraorganism-cytosol](passive), encoded by g.240096.CDS.3460 or g.240096.CDS.3578. MetaNetX MNXR29431.
- ATP [cytosol] + Biotin [extracellular space] + H2O [cytosol] → ADP [cytosol] + Biotin [cytosol] + H+ [cytosol] + phosphate [cytosol]. Biotin transport via ABC system, encoded by g.240096.CDS.2160. MetaNetX MNXR27598.
- ATP [cytosol] + butanesulfonate [extracellular space] + H2O [cytosol] → ADP [cytosol] + butanesulfonate [cytosol] + H+ [cytosol] + phosphate [cytosol]. butanesulfonate transport via ABC system, encoded by unknown genes and g.240096.CDS.4383. MetaNetX MNXR55116.
- Butyrate [extracellular space] + H+ [extracellular space] → Butyrate [cytosol] + H+ [cytosol]. Butyrate transport via proton symport, no gene assigned.
- Benzamide [extracellular space] + H+ [extracellular space] ⇌ Benzamide [cytosol] + H+ [cytosol]. Benzamide transport via proton symport, no gene assigned.
- benzoate [cytosol] → benzoate [extracellular space]. beta-glucuronidase reaction product export Benzoate, no gene assigned.
- calcium(2+) [extracellular space] + H+ [cytosol] → calcium(2+) [cytosol] + H+ [extracellular space]. Calcium transport via proton antiport, irreversible, encoded by g.240096.CDS.24. MetaNetX MNXR1036.
- ATP [cytosol] + Cob(I)alamin [extracellular space] + H2O [cytosol] → ADP [cytosol] + Cob(I)alamin [cytosol] + H+ [cytosol] + phosphate [cytosol]. Cob(1)alamin transport via ABC system (EC 3.6.3.33), encoded by (g.240096.CDS.989 or g.240096.CDS.3650) and (g.240096.CDS.1420 or g.240096.CDS.4715) and (g.240096.CDS.2850 or g.240096.CDS.1352 or g.240096.CDS.3039) and unknown gene. MetaNetX MNXR81871.
- ATP [cytosol] + Cob(II)alamin [extracellular space] + H2O [cytosol] → ADP [cytosol] + Cob(II)alamin [cytosol] + H+ [cytosol] + phosphate [cytosol]. Cob(II)alamin transport via ABC system, encoded by (g.240096.CDS.989 or g.240096.CDS.3650) and (g.240096.CDS.2850 or g.240096.CDS.1352 or g.240096.CDS.3039) and (g.240096.CDS.1420 or g.240096.CDS.4715). MetaNetX MNXR79901.
- ATP [cytosol] + Cadmium [cytosol] + H2O [cytosol] → ADP [cytosol] + Cadmium [extracellular space] + H+ [cytosol] + phosphate [cytosol]. cadmium transport out via ABC system (EC 3.6.3.3, 3.6.3.46), encoded by g.240096.CDS.4295 or g.240096.CDS.2847 or g.240096.CDS.3913. MetaNetX MNXR19981.
- Cadmium [cytosol] + H+ [extracellular space] + potassium [extracellular space] ⇌ Cadmium [extracellular space] + H+ [cytosol] + potassium [cytosol]. cadmium transport out via antiport, reversible, encoded by g.240096.CDS.5112. MetaNetX MNXR79902.
- potassium [extracellular space] ⇌ potassium [cytosol]. potassium transport via uniport reversible (facilitated diffusion), no gene assigned. MetaNetX MNXR3189.
- H+ [extracellular space] + potassium [cytosol] → H+ [cytosol] + potassium [extracellular space]. potassium proton antiporter irreversible, encoded by g.240096.CDS.1951 or g.240096.CDS.1382.
- ATP [cytosol] + H2O [cytosol] + potassium [extracellular space] → ADP [cytosol] + H+ [extracellular space] + potassium [cytosol] + phosphate [cytosol]. H+/K+ Gastric/Non-Gastric P-ATPase And ABC ATPase (EC 3.6.3.10, 3.6.3.12), encoded by g.240096.CDS.2447 or g.240096.CDS.1990 or g.240096.CDS.2326. MetaNetX MNXR100657.
- H+ [extracellular space] + potassium [extracellular space] + Zinc [cytosol] ⇌ H+ [cytosol] + potassium [cytosol] + Zinc [extracellular space]. Zinc transport out via antiport, encoded by g.240096.CDS.5112. MetaNetX MNXR27629.
- ATP [cytosol] + H2O [cytosol] + Zinc [extracellular space] → ADP [cytosol] + H+ [cytosol] + phosphate [cytosol] + Zinc [cytosol]. zinc transport via ABC system (EC 3.6.3.5), encoded by g.240096.CDS.5224 and g.240096.CDS.4980 and g.240096.CDS.5163. MetaNetX MNXR5385.
- cellobiose [extracellular space] + Phosphoenolpyruvate [cytosol] → 6-Phospho-beta-D-glucosyl-(1,4)-D-glucose [cytosol] + Pyruvate [cytosol]. cellobiose transport via PEPPyr PTS, encoded by (g.240096.CDS.4636 and g.240096.CDS.4872) or g.240096.CDS.4748. MetaNetX MNXR66727.
- ATP [cytosol] + L-cysteinylglycine [extracellular space] + H2O [cytosol] → ADP [cytosol] + L-cysteinylglycine [cytosol] + H+ [cytosol] + phosphate [cytosol]. L-cysteinylglycine transport via ABC system, encoded by (g.240096.CDS.5177 or g.240096.CDS.4144 or g.240096.CDS.4087 or g.240096.CDS.2532 or g.240096.CDS.4906 or g.240096.CDS.1862 or g.240096.CDS.4810 or g.240096.CDS.4159 or g.240096.CDS.114 or g.240096.CDS.914 or g.240096.CDS.1971 or g.240096.CDS.3394 or g.240096.CDS.4696 or g.240096.CDS.3 or g.240096.CDS.5231 or g.240096.CDS.4379 or g.240096.CDS.477) or (g.240096.CDS.803 or g.240096.CDS.1588 or g.240096.CDS.4888 or g.240096.CDS.806 or g.240096.CDS.3925 or g.240096.CDS.4169 or g.240096.CDS.3935) or g.240096.CDS.1140 or (g.240096.CDS.5372 or g.240096.CDS.1060 or g.240096.CDS.2418 or g.240096.CDS.1503 or g.240096.CDS.5144 or g.240096.CDS.5345 or g.240096.CDS.1448 or g.240096.CDS.2500) or (g.240096.CDS.1723 or g.240096.CDS.4449 or g.240096.CDS.2661 or g.240096.CDS.222 or g.240096.CDS.2585 or g.240096.CDS.4190 or g.240096.CDS.4246 or g.240096.CDS.4948 or g.240096.CDS.1329 or g.240096.CDS.2063 or g.240096.CDS.317 or g.240096.CDS.4236 or g.240096.CDS.4359 or g.240096.CDS.2078 or g.240096.CDS.3471 or g.240096.CDS.1900 or g.240096.CDS.1825 or g.240096.CDS.4793 or g.240096.CDS.488 or g.240096.CDS.5268 or g.240096.CDS.985 or g.240096.CDS.1441 or g.240096.CDS.1605 or g.240096.CDS.4853 or g.240096.CDS.2733 or g.240096.CDS.4088 or g.240096.CDS.2257 or g.240096.CDS.2576 or g.240096.CDS.2047). MetaNetX MNXR1130.
- ATP [cytosol] + Choline [extracellular space] + H2O [cytosol] → ADP [cytosol] + Choline [cytosol] + H+ [cytosol] + phosphate [cytosol]. choline transport via ABC system, encoded by g.240096.CDS.5439 and unknown genes. MetaNetX MNXR1145.
- ATP [cytosol] + Choline sulfate [extracellular space] + H2O [cytosol] → ADP [cytosol] + Choline sulfate [cytosol] + H+ [cytosol] + phosphate [cytosol]. Choline ABC transport, encoded by unknown genes and g.240096.CDS.5439. MetaNetX MNXR1157.
- calcium(2+) [extracellular space] + Citrate [extracellular space] + H+ [extracellular space] → calcium(2+) [cytosol] + Citrate [cytosol] + H+ [cytosol]. citrate-ca2[c]:H+ symporter irreversible, encoded by g.240096.CDS.33.
- Citrate [extracellular space] + H+ [extracellular space] → Citrate [cytosol] + H+ [cytosol]. citrate transport in via proton symport, encoded by g.240096.CDS.142.
- CO2 [extracellular space] ⇌ CO2 [cytosol]. CO2 Transporter via Diffusion, no gene assigned. MetaNetX MNXR96810.
- Co2+ [cytosol] ⇌ Co2+ [extracellular space]. cobalt transport in/out via permease (no H+), encoded by g.240096.CDS.1356 or g.240096.CDS.3293. MetaNetX MNXR82021.
- ATP [cytosol] + L-Carnitine [extracellular space] + H2O [cytosol] → ADP [cytosol] + L-Carnitine [cytosol] + H+ [cytosol] + phosphate [cytosol]. L-carnitine transport via ABC system, encoded by unknown genes and g.240096.CDS.5439. MetaNetX MNXR93923.
- chromate [cytosol] + H+ [extracellular space] ⇌ chromate [extracellular space] + H+ [cytosol]. chromate transport out via proton antiport, encoded by g.240096.CDS.5459. MetaNetX MNXR79905.
- ATP [cytosol] + crotonobetaine [extracellular space] + H2O [cytosol] → ADP [cytosol] + crotonobetaine [cytosol] + H+ [cytosol] + phosphate [cytosol]. Crotono-betaine ABC transport, encoded by g.240096.CDS.1713 and g.240096.CDS.1783 and g.240096.CDS.1613. MetaNetX MNXR1315.
- Cytidine [extracellular space] + H+ [extracellular space] ⇌ Cytidine [cytosol] + H+ [cytosol]. Cytidine Transport in via Proton Symport, Reversible, encoded by g.240096.CDS.4675. MetaNetX MNXR1379.
- 2-deoxyadenosine [extracellular space] + H+ [extracellular space] ⇌ 2-deoxyadenosine [cytosol] + H+ [cytosol]. deoxyadenosine transport in via proton symport reversible, encoded by g.240096.CDS.4675 and unknown gene. MetaNetX MNXR1406.
- D-alanine [extracellular space] + H+ [extracellular space] ⇌ D-alanine [cytosol] + H+ [cytosol]. D-Alanine Transport via Proton Symport, encoded by g.240096.CDS.842 or (unknown gene and g.240096.CDS.842). MetaNetX MNXR97135.
- Deoxycytidine [extracellular space] + H+ [extracellular space] ⇌ Deoxycytidine [cytosol] + H+ [cytosol]. deoxycytidine transport in via proton symport reversible, encoded by g.240096.CDS.4675. MetaNetX MNXR1480.
- Deoxyguanosine [extracellular space] + H+ [extracellular space] → Deoxyguanosine [cytosol] + H+ [cytosol]. deoxyguanosine transport in via proton symport, encoded by g.240096.CDS.4675. MetaNetX MNXR1529.
- Deoxyinosine [extracellular space] + H+ [extracellular space] → Deoxyinosine [cytosol] + H+ [cytosol]. deoxyinosine transport in via proton symport, encoded by g.240096.CDS.4675. MetaNetX MNXR1603.
- ATP [cytosol] + 2-deoxy-D-ribose [extracellular space] + H2O [cytosol] → ADP [cytosol] + 2-deoxy-D-ribose [cytosol] + H+ [cytosol] + phosphate [cytosol]. Deoxyribose transport via ABC system, encoded by (g.240096.CDS.1763 or g.240096.CDS.1647) and (g.240096.CDS.1376 or g.240096.CDS.1291) and g.240096.CDS.1489 and unknown gene. MetaNetX MNXR53371.
- H+ [extracellular space] + D-serine [extracellular space] ⇌ H+ [cytosol] + D-serine [cytosol]. d_Serine transport via proton symport, encoded by g.240096.CDS.842. MetaNetX MNXR1803.
- Deoxyuridine [extracellular space] + H+ [extracellular space] → Deoxyuridine [cytosol] + H+ [cytosol]. deoxyuridine transport in via proton symport, encoded by g.240096.CDS.4675. MetaNetX MNXR1815.
- H+ [extracellular space] + D-lactate [extracellular space] ⇌ H+ [cytosol] + D-lactate [cytosol]. D-Lactate Transport via Proton Symport, no gene assigned. MetaNetX MNXR97838.
- Ethanolamine [extracellular space] + H+ [extracellular space] → Ethanolamine [cytosol] + H+ [cytosol]. Ethanolamine transport in via proton symport, encoded by g.240096.CDS.4256 or g.240096.CDS.2419. MetaNetX MNXR1925.
- ATP [cytosol] + ethanesulfonate [extracellular space] + H2O [cytosol] → ADP [cytosol] + ethanesulfonate [cytosol] + H+ [cytosol] + phosphate [cytosol]. ethanesulfonate transport via ABC system, encoded by unknown gene and g.240096.CDS.4383 and unknown gene. MetaNetX MNXR68817.
- Ethanol [extracellular space] + H+ [extracellular space] ⇌ Ethanol [cytosol] + H+ [cytosol]. ethanol reversible transport via proton symport, no gene assigned.
- ATP [cytosol] + Fe3+ [extracellular space] + H2O [cytosol] → ADP [cytosol] + Fe3+ [cytosol] + H+ [cytosol] + phosphate [cytosol]. iron (III) transport via ABC system (EC 3.6.3.30), no gene assigned. MetaNetX MNXR2227.
- Fe3+ [extracellular space] → Fe3+ [cytosol]. iron III transport, encoded by g.240096.CDS.3195 and g.240096.CDS.3729. MetaNetX MNXR2228.
- ATP [cytosol] + 2 Citrate [extracellular space] + Fe3+ [extracellular space] + H2O [cytosol] → ADP [cytosol] + 2 Citrate [cytosol] + Fe3+ [cytosol] + H+ [cytosol] + phosphate [cytosol]. iron (III) dicitrate transport via ABC system, encoded by (g.240096.CDS.5185 or g.240096.CDS.4426) or g.240096.CDS.4866. MetaNetX MNXR2236.
- D-Fructose [extracellular space] + Phosphoenolpyruvate [cytosol] → D-Fructose 1-phosphate [cytosol] + Pyruvate [cytosol]. D-fructose transport via PEP:Pyr PTS, encoded by g.240096.CDS.2597 and g.240096.CDS.2597 and (g.240096.CDS.5433 or g.240096.CDS.1635) and unknown gene and g.240096.CDS.2597. MetaNetX MNXR82881.
- galactitol [extracellular space] + Phosphoenolpyruvate [cytosol] → Galactitol 1-phosphate [cytosol] + Pyruvate [cytosol]. Galactitol transport via PEP:Pyr PTS, encoded by g.240096.CDS.516 and unknown genes and (g.240096.CDS.5433 or g.240096.CDS.1635). MetaNetX MNXR2532.
- D-Galacturonate [cytosol] + H+ [cytosol] ⇌ D-Galacturonate [extracellular space] + H+ [extracellular space]. galacturonate transport in via proton symport, encoded by g.240096.CDS.2874. MetaNetX MNXR93934.
- D-Glucosamine [extracellular space] + Phosphoenolpyruvate [cytosol] → D-Glucosamine 6-phosphate [cytosol] + Pyruvate [cytosol]. D-glucosamine transport via PEP:Pyr PTS, encoded by (g.240096.CDS.1635 or g.240096.CDS.5433) and unknown gene. MetaNetX MNXR2545.
- ATP [cytosol] + gamma-butyrobetaine [extracellular space] + H2O [cytosol] → ADP [cytosol] + gamma-butyrobetaine [cytosol] + H+ [cytosol] + phosphate [cytosol]. gbbtn[c] ABC transport, encoded by g.240096.CDS.1613 and g.240096.CDS.1783 and g.240096.CDS.1713. MetaNetX MNXR93926.
- glycolaldehyde [extracellular space] ⇌ glycolaldehyde [cytosol]. Glycoaldehydye reversible transport, no gene assigned. MetaNetX MNXR2566.
- D-gluconate [extracellular space] + H+ [extracellular space] ⇌ D-gluconate [cytosol] + H+ [cytosol]. D-gluconate transport via proton symport, reversible, no gene assigned. MetaNetX MNXR2667.
- D-glucuronate [extracellular space] + H+ [extracellular space] ⇌ D-glucuronate [cytosol] + H+ [cytosol]. glucuronate transport in via proton symport, encoded by g.240096.CDS.2874. MetaNetX MNXR2684.
- ATP [cytosol] + D-glucose [extracellular space] + H2O [cytosol] → ADP [cytosol] + D-glucose [cytosol] + H+ [cytosol] + phosphate [cytosol]. D-glucose transport via ABC system (EC 3.6.3.17), encoded by g.240096.CDS.4933. MetaNetX MNXR93922.
- D-glucose [extracellular space] + Phosphoenolpyruvate [cytosol] → D-Glucose 6-phosphate [cytosol] + Pyruvate [cytosol]. D-glucose transport via PEP:Pyr PTS, encoded by (g.240096.CDS.5442 and unknown genes or ((g.240096.CDS.1635 or g.240096.CDS.5433) and unknown genes and g.240096.CDS.5442). MetaNetX MNXR93928.
- ATP [cytosol] + L-glutamine [extracellular space] + H2O [cytosol] → ADP [cytosol] + L-glutamine [cytosol] + H+ [cytosol] + phosphate [cytosol]. L-glutamine transport via ABC system (EC 3.6.3.21), encoded by (g.240096.CDS.3305 or g.240096.CDS.4197) and (g.240096.CDS.1714 or g.240096.CDS.1477 or g.240096.CDS.3386) and (g.240096.CDS.4492 or g.240096.CDS.2990). MetaNetX MNXR2704.
- L-glutamine [extracellular space] + Sodium [extracellular space] → L-glutamine [cytosol] + Sodium [cytosol]. Transport of L-Glutamine  via Sodium Symport, Reversible, encoded by g.240096.CDS.3275. MetaNetX MNXR100261.
- L-glutamate [extracellular space] + H+ [extracellular space] ⇌ L-glutamate [cytosol] + H+ [cytosol]. L-glutamate transport via proton symport, reversible, encoded by g.240096.CDS.933. MetaNetX MNXR31615.
- ATP [cytosol] + Glycyl-L-asparagine [extracellular space] + H2O [cytosol] → ADP [cytosol] + Glycyl-L-asparagine [cytosol] + H+ [cytosol] + phosphate [cytosol]. Glycyl-L-asparagine transport via ABC system, encoded by (g.240096.CDS.5231 or g.240096.CDS.4379 or g.240096.CDS.477 or g.240096.CDS.1971 or g.240096.CDS.4696 or g.240096.CDS.3394 or g.240096.CDS.3 or g.240096.CDS.4087 or g.240096.CDS.2532 or g.240096.CDS.4159 or g.240096.CDS.4810 or g.240096.CDS.1862 or g.240096.CDS.4906 or g.240096.CDS.914 or g.240096.CDS.114 or g.240096.CDS.5177 or g.240096.CDS.4144) or (g.240096.CDS.4169 or g.240096.CDS.806 or g.240096.CDS.3925 or g.240096.CDS.3935 or g.240096.CDS.803 or g.240096.CDS.4888 or g.240096.CDS.1588) or g.240096.CDS.1140 or (g.240096.CDS.2500 or g.240096.CDS.1448 or g.240096.CDS.5345 or g.240096.CDS.5144 or g.240096.CDS.1060 or g.240096.CDS.5372 or g.240096.CDS.2418 or g.240096.CDS.1503) or (g.240096.CDS.222 or g.240096.CDS.2661 or g.240096.CDS.4449 or g.240096.CDS.1723 or g.240096.CDS.2063 or g.240096.CDS.1329 or g.240096.CDS.4190 or g.240096.CDS.2585 or g.240096.CDS.4948 or g.240096.CDS.4246 or g.240096.CDS.3471 or g.240096.CDS.1900 or g.240096.CDS.4793 or g.240096.CDS.1825 or g.240096.CDS.317 or g.240096.CDS.2078 or g.240096.CDS.4359 or g.240096.CDS.4236 or g.240096.CDS.1441 or g.240096.CDS.2576 or g.240096.CDS.2257 or g.240096.CDS.4088 or g.240096.CDS.2047 or g.240096.CDS.2733 or g.240096.CDS.4853 or g.240096.CDS.1605 or g.240096.CDS.488 or g.240096.CDS.985 or g.240096.CDS.5268). MetaNetX MNXR66738.
- ATP [cytosol] + Glycyl-L-aspartate [extracellular space] + H2O [cytosol] → ADP [cytosol] + Glycyl-L-aspartate [cytosol] + H+ [cytosol] + phosphate [cytosol]. Glycyl-L-aspartate transport via ABC system, encoded by (g.240096.CDS.5177 or g.240096.CDS.4144 or g.240096.CDS.2532 or g.240096.CDS.4087 or g.240096.CDS.914 or g.240096.CDS.114 or g.240096.CDS.4810 or g.240096.CDS.4159 or g.240096.CDS.1862 or g.240096.CDS.4906 or g.240096.CDS.4696 or g.240096.CDS.3394 or g.240096.CDS.1971 or g.240096.CDS.3 or g.240096.CDS.4379 or g.240096.CDS.5231 or g.240096.CDS.477) or (g.240096.CDS.803 or g.240096.CDS.4888 or g.240096.CDS.1588 or g.240096.CDS.806 or g.240096.CDS.4169 or g.240096.CDS.3925 or g.240096.CDS.3935) or g.240096.CDS.1140 or (g.240096.CDS.1503 or g.240096.CDS.2418 or g.240096.CDS.5372 or g.240096.CDS.1060 or g.240096.CDS.5345 or g.240096.CDS.1448 or g.240096.CDS.5144 or g.240096.CDS.2500) or (g.240096.CDS.4793 or g.240096.CDS.1825 or g.240096.CDS.3471 or g.240096.CDS.1900 or g.240096.CDS.4236 or g.240096.CDS.4359 or g.240096.CDS.2078 or g.240096.CDS.317 or g.240096.CDS.2733 or g.240096.CDS.1605 or g.240096.CDS.4853 or g.240096.CDS.2047 or g.240096.CDS.2257 or g.240096.CDS.4088 or g.240096.CDS.2576 or g.240096.CDS.1441 or g.240096.CDS.5268 or g.240096.CDS.985 or g.240096.CDS.488 or g.240096.CDS.222 or g.240096.CDS.1723 or g.240096.CDS.4449 or g.240096.CDS.2661 or g.240096.CDS.1329 or g.240096.CDS.2063 or g.240096.CDS.4246 or g.240096.CDS.4948 or g.240096.CDS.2585 or g.240096.CDS.4190). MetaNetX MNXR66732.
- ATP [cytosol] + glycine betaine [extracellular space] + H2O [cytosol] → ADP [cytosol] + glycine betaine [cytosol] + H+ [cytosol] + phosphate [cytosol]. Glycine betaine transport via ABC system, encoded by (g.240096.CDS.1713 and g.240096.CDS.1783 and g.240096.CDS.1613) or g.240096.CDS.4995 or g.240096.CDS.4920 or g.240096.CDS.1783. MetaNetX MNXR2744.
- ATP [cytosol] + Glycerol 3-phosphate [extracellular space] + H2O [cytosol] → ADP [cytosol] + Glycerol 3-phosphate [cytosol] + H+ [cytosol] + phosphate [cytosol]. sn-Glycerol 3-phosphate transport via ABC system (EC 3.6.3.20), encoded by g.240096.CDS.3743 or (g.240096.CDS.3085 or g.240096.CDS.120) or g.240096.CDS.401. MetaNetX MNXR2750.
- Glycerol 3-phosphate [extracellular space] + H+ [extracellular space] ⇌ Glycerol 3-phosphate [cytosol] + H+ [cytosol]. glycerol-3-phosphate transport in via proton symport, encoded by g.240096.CDS.5143. MetaNetX MNXR27795.
- ATP [cytosol] + Gly-Cys [extracellular space] + H2O [cytosol] → ADP [cytosol] + Gly-Cys [cytosol] + H+ [cytosol] + phosphate [cytosol]. Gly-Cys ABC transporter, encoded by (g.240096.CDS.5231 or g.240096.CDS.4379 or g.240096.CDS.477 or g.240096.CDS.1971 or g.240096.CDS.4696 or g.240096.CDS.3394 or g.240096.CDS.3 or g.240096.CDS.4087 or g.240096.CDS.2532 or g.240096.CDS.4159 or g.240096.CDS.4810 or g.240096.CDS.4906 or g.240096.CDS.1862 or g.240096.CDS.914 or g.240096.CDS.114 or g.240096.CDS.5177 or g.240096.CDS.4144) or (g.240096.CDS.1588 or g.240096.CDS.4888 or g.240096.CDS.803 or g.240096.CDS.3935 or g.240096.CDS.4169 or g.240096.CDS.806 or g.240096.CDS.3925) or g.240096.CDS.1140 or (g.240096.CDS.1503 or g.240096.CDS.2418 or g.240096.CDS.5372 or g.240096.CDS.1060 or g.240096.CDS.2500 or g.240096.CDS.1448 or g.240096.CDS.5345 or g.240096.CDS.5144) or (g.240096.CDS.4236 or g.240096.CDS.2078 or g.240096.CDS.4359 or g.240096.CDS.317 or g.240096.CDS.4793 or g.240096.CDS.1825 or g.240096.CDS.3471 or g.240096.CDS.1900 or g.240096.CDS.5268 or g.240096.CDS.985 or g.240096.CDS.488 or g.240096.CDS.4853 or g.240096.CDS.1605 or g.240096.CDS.2733 or g.240096.CDS.2257 or g.240096.CDS.2576 or g.240096.CDS.4088 or g.240096.CDS.2047 or g.240096.CDS.1441 or g.240096.CDS.1723 or g.240096.CDS.4449 or g.240096.CDS.2661 or g.240096.CDS.222 or g.240096.CDS.4246 or g.240096.CDS.4948 or g.240096.CDS.2585 or g.240096.CDS.4190 or g.240096.CDS.1329 or g.240096.CDS.2063). MetaNetX MNXR29608.